One subsystem of KBase model GCF_000317305.3, a genome-scale metabolic model of Mycolicibacterium neoaurum VKM Ac-1815D: 10 reactions and 22 genes.
The model file names no subsystems; reactions are grouped by the subsystem or pathway that their identifiers have in BiGG, VMH, KEGG or MetaCyc, so a group may be only a fragment of its pathway.

reaction | equation | compartment | EC | gene rule | PMID
hydrogenase (ubiquinone-8: 2 protons) | 2 H+ [cytosol] + H2 [cytosol] + Ubiquinone-8 [cytosol] -> 2 H+ [extracellular space] + Ubiquinol-8 [cytosol] | several | 1.18.99.1 | D174_RS15795 and D174_RS17235 | -
succinate dehyrdogenase | FADH2 + Ubiquinone-8 -> FAD + H+ + Ubiquinol-8 | cytosol | - | (D174_RS03030 and D174_RS07805 and D174_RS03035 and D174_RS07800) or D174_RS07815 or D174_RS07810 | -
quinone reductase | NADH + H+ + 2-Demethylmenaquinone 8 -> NAD + 2-Demethylmenaquinol 8 | cytosol | 1.6.5.2, 1.6.5.3 | (D174_RS01335 and D174_RS15310 and D174_RS15420 and D174_RS21745) or D174_RS14485 | -
NAD(P) transhydrogenase | NADH [cytosol] + NADP [cytosol] + 2 H+ [extracellular space] <-> NAD [cytosol] + NADPH [cytosol] + 2 H+ [cytosol] | several | 1.6.1.1 | (D174_RS01705 and D174_RS01700) or D174_RS11775 | -
lactate oxidation | L-Lactate + Ubiquinone-8 -> Pyruvate + Ubiquinol-8 | cytosol | 1.1.2.3 | D174_RS03515 | -
Nitrate reductase (Ubiquinol-8) | 2 H+ [cytosol] + Nitrate [cytosol] + Ubiquinol-8 [cytosol] -> H2O [cytosol] + 2 H+ [extracellular space] + Nitrite [cytosol] + Ubiquinone-8 [cytosol] | several | 1.7.99.4 | D174_RS13765 | -
Nitrate reductase (Menaquinol-8) | 2 H+ [cytosol] + Nitrate [cytosol] + Menaquinol 8 [cytosol] <-> H2O [cytosol] + 2 H+ [extracellular space] + Nitrite [cytosol] + Menaquinone 8 [cytosol] | several | - | D174_RS03060 or D174_RS13765 | -
NADH dehydrogenase (menaquinone-8 & 0 protons) | NADH + H+ + Menaquinone 8 -> NAD + Menaquinol 8 | cytosol | 1.6.5.3 | (D174_RS01335 and D174_RS15310 and D174_RS15420 and D174_RS21745) or D174_RS14485 | -
cytochrome oxidase bd (menaquinol-8: 2 protons) | 0.5 O2 [cytosol] + 2 H+ [cytosol] + Menaquinol 8 [cytosol] -> H2O [cytosol] + 2 H+ [extracellular space] + Menaquinone 8 [cytosol] | several | - | D174_RS17590 or D174_RS17235 or D174_RS17585 or D174_RS17240 or D174_RS07815 | -
L-Lactate dehydrogenase (menaquinone) | L-Lactate + Menaquinone 8 -> Pyruvate + Menaquinol 8 | cytosol | 1.1.2.3 | D174_RS03515 | -

Subsystem: Oxidative Phosphorylation